One subsystem of AGORA2 Escherichia coli DEC8D, a genome-scale metabolic model of Escherichia coli DEC8D, version 2.01: 5 reactions and 6 genes.

1. 6-phospho-3-hexuloisomerase, EC 5.3.1.27
   D-arabino-6-Phospho-hex-3-ulose <-> D-Fructose 6-phosphate  (cytosol)
   Genes: WP_001149582.1 or ECDEC8D_RS04165

2. alpha,beta-Dihydroxyethyl-TPP:formaldehyde glycolaldehydetransferase
   alpha,beta-Dihydroxyethyl-ThDP + formaldehyde <-> glycerone + H+ + Thiamine diphosphate  (cytosol)
   Genes: WP_000006829.1

3. D-Xylulose-5-phosphate:formaldehyde glycolaldehydetransferase
   formaldehyde + D-xylulose 5-phosphate(2-) <-> glycerone + Glyceraldehyde 3-phosphate  (cytosol)
   Genes: WP_000006829.1

4. formaldehyde dehydrogenase, EC 1.1.1, 1.1.1.284
   hydroxymethylglutathione + NAD+ <-> S-formylglutathionate(1-) + H+ + NADH  (cytosol)
   Genes: WP_000842102.1 or ECDEC8D_RS22615

5. S-(hydroxymethyl)glutathione:NADP+ oxidoreductase, EC 1.1.1.284
   S-(hydroxymethyl)glutathione(1-) + NADP+ <-> S-formylglutathionate(1-) + H+ + NADPH  (cytosol)
   Genes: WP_000646160.1 or (WP_000842102.1 or ECDEC8D_RS22615)

Genes: WP_001149582.1, ECDEC8D_RS04165, WP_000006829.1, WP_000842102.1, ECDEC8D_RS22615, WP_000646160.1

Subsystem: Methane metabolism